A KEGG organism pathway
Organism: Hevea brasiliensis (rubber tree) (Eukaryotes > Plants > Eudicots > Spurge family) (part 12 of 14)
Derived from the reference map by orthology, which does not show that the pathway is active here.

Further reactions:
* D-Tagatose 6-phosphate <=> D-Tagatose 1,6-bisphosphate. UTP + D-Tagatose 6-phosphate <=> UDP + D-Tagatose 1,6-bisphosphate (R03238, EC 2.7.1.11). Catalysed by 6-phosphofructokinase 1: 110631560, 110644063, 110645731, 110646547, 110657729, 110667064, 110669036, 110669560.
* D-Tagatose 6-phosphate <=> D-Tagatose 1,6-bisphosphate. ITP + D-Tagatose 6-phosphate <=> IDP + D-Tagatose 1,6-bisphosphate (R03239, EC 2.7.1.11). Catalysed by 6-phosphofructokinase 1: 110631560, 110644063, 110645731, 110646547, 110657729, 110667064, 110669036, 110669560.
* D-myo-Inositol 1,4,5-trisphosphate <=> 1D-myo-Inositol 1,4-bisphosphate. D-myo-Inositol 1,4,5-trisphosphate + H2O <=> 1D-myo-Inositol 1,4-bisphosphate + Orthophosphate (R03394, EC 3.1.3.56). Catalysed by type I inositol polyphosphate 5-phosphatase IP5P1/2: 110669388.
* 1D-myo-Inositol 1,4-bisphosphate <=> myo-Inositol 4-phosphate. 1D-myo-Inositol 1,4-bisphosphate + H2O <=> myo-Inositol 4-phosphate + Orthophosphate (R03393, EC 3.1.3.57). Catalysed by 3'(2'), 5'-bisphosphate nucleotidase / inositol polyphosphate 1-phosphatase: 110644282.
* myo-Inositol 4-phosphate <=> myo-Inositol. myo-Inositol 4-phosphate + H2O <=> myo-Inositol + Orthophosphate (R01186, EC 3.1.3.25). Catalysed by myo-inositol-1(or 4)-monophosphatase: 110661564; inositol-phosphate phosphatase / L-galactose 1-phosphate phosphatase: 110664496, 110667092; inositol-phosphate phosphatase / L-galactose 1-phosphate phosphatase / histidinol-phosphatase: 110657808.
* D-myo-Inositol 1,4,5-trisphosphate <=> 1D-myo-Inositol 1,3,4,5-tetrakisphosphate. 1D-myo-Inositol 1,3,4,5-tetrakisphosphate + H2O <=> D-myo-Inositol 1,4,5-trisphosphate + Orthophosphate (R03434, EC 3.1.3.62). Catalysed by multiple inositol-polyphosphate phosphatase / 2,3-bisphosphoglycerate 3-phosphatase: 110635352, 110645553.
* 1D-myo-Inositol 1,3,4,5-tetrakisphosphate <=> 1D-myo-Inositol 1,3,4-trisphosphate. ATP + 1D-myo-Inositol 1,3,4-trisphosphate <=> ADP + 1D-myo-Inositol 1,3,4,5-tetrakisphosphate (R03428, EC 2.7.1.159). Catalysed by inositol-1,3,4-trisphosphate 5/6-kinase / inositol-tetrakisphosphate 1-kinase: 110635067, 110643582, 110647189, 110649301, 110661899, 110673132, 110673515; inositol-1,3,4-trisphosphate 5/6-kinase: 110653445.
* D-myo-Inositol 1,4,5-trisphosphate <=> 1D-myo-Inositol 1,4,5,6-tetrakisphosphate. ATP + D-myo-Inositol 1,4,5-trisphosphate <=> ADP + 1D-myo-Inositol 1,4,5,6-tetrakisphosphate (R05800, EC 2.7.1.151). Catalysed by inositol-polyphosphate multikinase: 110659725.
* 1D-myo-Inositol 1,4,5,6-tetrakisphosphate <=> 1D-myo-Inositol 1,3,4,5,6-pentakisphosphate. ATP + 1D-myo-Inositol 1,4,5,6-tetrakisphosphate <=> ADP + 1D-myo-Inositol 1,3,4,5,6-pentakisphosphate (R05801, EC 2.7.1.151). Catalysed by inositol-polyphosphate multikinase: 110659725.
* 1D-myo-Inositol 3-phosphate <=> myo-Inositol. ATP + myo-Inositol <=> ADP + 1D-myo-Inositol 3-phosphate (R07279, EC 2.7.1.64). Catalysed by 1D-myo-inositol 3-kinase: 110646298, 110654533, 110662119, 110666376.
* Agmatine <=> N-Carbamoylputrescine. Agmatine + H2O <=> N-Carbamoylputrescine + Ammonia (R01416, EC 3.5.3.12). Catalysed by agmatine deiminase: 110661335, 110661337.
* N-Carbamoylputrescine <=> Putrescine. N-Carbamoylputrescine + H2O <=> Putrescine + CO2 + Ammonia (R01152, EC 3.5.1.53). Catalysed by N-carbamoylputrescine amidase: 110663133, 110669175.
* 4-Aminobutyraldehyde <=> 4-Aminobutanoate. 4-Aminobutyraldehyde + NADP+ + H2O <=> 4-Aminobutanoate + NADPH + H+ (R01986, EC 1.2.1.3). Catalysed by aldehyde dehydrogenase (NAD+): 110633798, 110635343, 110637649, 110639005, 110640566, 110655352, 110660465, 110668501; aldehyde dehydrogenase family 7 member A1: 110634279, 110664616.
* 4-Aminobutyraldehyde <=> 4-Aminobutanoate. 4-Aminobutyraldehyde + NAD+ + H2O <=> 4-Aminobutanoate + NADH + H+ (R02549, EC 1.2.1.3). Catalysed by aldehyde dehydrogenase (NAD+): 110633798, 110635343, 110637649, 110639005, 110640566, 110655352, 110660465, 110668501; aldehyde dehydrogenase family 7 member A1: 110634279, 110664616.
* N-Methylputrescine <=> 1-Methylpyrrolinium. N-Methylputrescine + Oxygen + H+ <=> 1-Methylpyrrolinium + Hydrogen peroxide + Ammonia (R04027, EC 1.4.3.21). Catalysed by primary-amine oxidase: 110631819, 110640690, 110642098, 110642586, 110654130, 110658877, 110671061, 110671084, 110673169, 110673172.
* Spermidine <=> 1,3-Diaminopropane + 4-Aminobutyraldehyde. Spermidine + Oxygen + H2O <=> 1,3-Diaminopropane + 4-Aminobutyraldehyde + Hydrogen peroxide (R01914, EC 1.5.3.14). Catalysed by polyamine oxidase: 110634286, 110643397, 110657117, 110659983.
* Spermidine <=> Putrescine. Spermidine + Oxygen + H2O <=> Putrescine + 3-Aminopropanal + Hydrogen peroxide (R09077, EC 1.5.3.17). Catalysed by polyamine oxidase: 110638926, 110654238, 110666897.
* 3,4-Dihydroxymandelaldehyde <=> 3,4-Dihydroxyphenylethyleneglycol. 3,4-Dihydroxyphenylethyleneglycol + NAD+ <=> 3,4-Dihydroxymandelaldehyde + NADH + H+ (R04880, EC 1.1.1.1). Catalysed by alcohol dehydrogenase: 110640340; S-(hydroxymethyl)glutathione dehydrogenase / alcohol dehydrogenase: 110636689, 110640366, 110640367, 110661325, 110661441, 110670350; alcohol dehydrogenase class-P: 110651206, 110656596, 110658302, 110658306, 110663002, 110673284.
* L-Glutamate 5-semialdehyde <=> L-Glutamate. L-Glutamate 5-semialdehyde + NAD+ + H2O <=> L-Glutamate + NADH + H+ (R00245, EC 1.2.1.88). Catalysed by 1-pyrroline-5-carboxylate dehydrogenase: 110662495.
* 3'-Phosphoadenylyl sulfate <=> Adenylyl sulfate. 3'-Phosphoadenylyl sulfate + H2O <=> Adenylyl sulfate + Orthophosphate (R00508, EC 3.1.3.7). Catalysed by 3'(2'), 5'-bisphosphate nucleotidase: 110649525, 110666738, 110667909; 3'(2'), 5'-bisphosphate nucleotidase / inositol polyphosphate 1-phosphatase: 110644282.
* alpha-D-Galactose 1-phosphate <=> UDP-alpha-D-galactose. UTP + alpha-D-Galactose 1-phosphate <=> Diphosphate + UDP-alpha-D-galactose (R00502, EC 2.7.7.64). Catalysed by UDP-sugar pyrophosphorylase: 110632622, 110647558.
* UDP-L-arabinose <=> UDP-L-arabinofuranose (R09009, EC 5.4.99.30). Catalysed by reversibly glycosylated polypeptide / UDP-arabinopyranose mutase: 110636762, 110648167, 110656339, 110660765, 110665699, 110672371, 110672393.
* Arabinan <=> L-Arabinose. Arabinan + H2O <=> Arabinan + L-Arabinose (R01762, EC 3.2.1.55). Catalysed by alpha-L-arabinofuranosidase: 110672475.
* UDP-D-galacturonate <=> Pectin. n UDP-D-galacturonate <=> n UDP + Pectin (R05191, EC 2.4.1.43). Catalysed by alpha-1,4-galacturonosyltransferase: 110633160, 110633507, 110644898, 110645599, 110654986, 110659334, 110659649, 110660757, 110663864, 110665465, 110667698, 110668261, 110668724, 110669057, 110670803, 110672037.
* Lactose <=> alpha-D-Glucose + D-Galactose. Lactose + H2O <=> alpha-D-Glucose + D-Galactose (R01678, EC 3.2.1.23). Catalysed by beta-galactosidase: 110667408; beta-galactosidase: 110668067, 110668073.
* UDP-alpha-D-galactose <=> alpha-D-Galactosyl-(1->3)-1D-myo-inositol. UDP-alpha-D-galactose + myo-Inositol <=> UDP + alpha-D-Galactosyl-(1->3)-1D-myo-inositol (R01192, EC 2.4.1.123). Catalysed by inositol 3-alpha-galactosyltransferase: 110631626, 110637224, 110641639, 110644586, 110644596, 110661755, 110669074, 110672648, 110673142.
* alpha-D-Galactosyl-(1->3)-1D-myo-inositol <=> Raffinose. alpha-D-Galactosyl-(1->3)-1D-myo-inositol + Sucrose <=> myo-Inositol + Raffinose (R02411, EC 2.4.1.82). Catalysed by raffinose synthase: 110641913, 110646741, 110652213, 110653311, 110660051.
* Raffinose <=> Sucrose. Raffinose + H2O <=> D-Galactose + Sucrose (R01103, EC 3.2.1.22). Catalysed by alpha-galactosidase: 110648108, 110654552, 110661560, 110666614, 110668068, 110669696.
* Raffinose <=> Melibiose. Raffinose + H2O <=> Melibiose + D-Fructose (R02410, EC 3.2.1.26). Catalysed by beta-fructofuranosidase: 110631756, 110631791, 110634081, 110641827, 110642279, 110642286, 110645968, 110650692, 110669663.
* Melibiose <=> D-Glucose. Melibiose + H2O <=> D-Galactose + D-Glucose (R01101, EC 3.2.1.22). Catalysed by alpha-galactosidase: 110648108, 110654552, 110661560, 110666614, 110668068, 110669696.
* Raffinose <=> Stachyose. alpha-D-Galactosyl-(1->3)-1D-myo-inositol + Raffinose <=> myo-Inositol + Stachyose (R03418, EC 2.4.1.67). Catalysed by stachyose synthetase: 110645696.
* Stachyose <=> D-Gal alpha 1->6D-Gal alpha 1->6D-Glucose. Stachyose + H2O <=> D-Gal alpha 1->6D-Gal alpha 1->6D-Glucose + D-Fructose (R03635, EC 3.2.1.26). Catalysed by beta-fructofuranosidase: 110631756, 110631791, 110634081, 110641827, 110642279, 110642286, 110645968, 110650692, 110669663.
* D-Gal alpha 1->6D-Gal alpha 1->6D-Glucose <=> D-Galactose. D-Gal alpha 1->6D-Gal alpha 1->6D-Glucose + H2O <=> D-Galactose + Melibiose (R05549, EC 3.2.1.22). Catalysed by alpha-galactosidase: 110648108, 110654552, 110661560, 110666614, 110668068, 110669696.
* Raffinose <=> Stachyose. Stachyose + H2O <=> Raffinose + D-Galactose (R03634, EC 3.2.1.22). Catalysed by alpha-galactosidase: 110648108, 110654552, 110661560, 110666614, 110668068, 110669696.
* 1-Alkyl-2-acylglycerol <=> 1-Alkyl-2-acylglycerophosphoethanolamine. CDP-ethanolamine + 1-Alkyl-2-acylglycerol <=> CMP + 1-Alkyl-2-acylglycerophosphoethanolamine (R06364, EC 2.7.8.1). Catalysed by ethanolaminephosphotransferase: 110638688, 110660709.
* sn-Glycerol 3-phosphate <=> Glycerol. sn-Glycerol 3-phosphate + H2O <=> Glycerol + Orthophosphate (R00841, EC 3.1.3.21). Catalysed by (DL)-glycerol-3-phosphatase: 110647769.
* sn-Glycerol 3-phosphate <=> Glycerone phosphate. sn-Glycerol 3-phosphate + NAD+ <=> Glycerone phosphate + NADH + H+ (R00842, EC 1.1.1.8). Catalysed by glycerol-3-phosphate dehydrogenase (NAD+): 110646333, 110656593, 110661173, 110662730, 110666595, 110668050.
* sn-Glycerol 3-phosphate <=> Glycerol. ATP + Glycerol <=> ADP + sn-Glycerol 3-phosphate (R00847, EC 2.7.1.30). Catalysed by glycerol kinase: 110659082.
* sn-Glycerol 3-phosphate <=> Glycerone phosphate. sn-Glycerol 3-phosphate + FAD <=> Glycerone phosphate + FADH2 (R00848, EC 1.1.5.3). Catalysed by glycerol-3-phosphate dehydrogenase: 110636848, 110647904.
* 2-Acetyl-1-alkyl-sn-glycero-3-phosphocholine <=> 1-Organyl-2-lyso-sn-glycero-3-phosphocholine. Acetyl-CoA + 1-Organyl-2-lyso-sn-glycero-3-phosphocholine <=> CoA + 2-Acetyl-1-alkyl-sn-glycero-3-phosphocholine (R03437, EC 2.3.1.67). Catalysed by lysophosphatidylcholine acyltransferase / lyso-PAF acetyltransferase: 110637078, 110637724, 110655830; lysophospholipid acyltransferase: 110641189, 110654786.
* 1-Organyl-2-lyso-sn-glycero-3-phosphocholine <=> 1-Radyl-2-acyl-sn-glycero-3-phosphocholine. Acyl-CoA + 1-Organyl-2-lyso-sn-glycero-3-phosphocholine <=> CoA + 1-Radyl-2-acyl-sn-glycero-3-phosphocholine (R03438, EC 2.3.1.23). Catalysed by lysophosphatidylcholine acyltransferase / lyso-PAF acetyltransferase: 110637078, 110637724, 110655830.
* 1-Organyl-2-lyso-sn-glycero-3-phosphocholine <=> 1-Radyl-2-acyl-sn-glycero-3-phosphocholine. 1-Radyl-2-acyl-sn-glycero-3-phosphocholine + H2O <=> 1-Organyl-2-lyso-sn-glycero-3-phosphocholine + Carboxylate (R07387, EC 3.1.1.4). Catalysed by secretory phospholipase A2: 110634729; TAG lipase / steryl ester hydrolase / phospholipase A2 / LPA acyltransferase: 110639361, 110654878.
* 1,2-Diacyl-sn-glycerol <=> Phosphatidate. ATP + 1,2-Diacyl-sn-glycerol <=> ADP + Phosphatidate (R02240, EC 2.7.1.107). Catalysed by diacylglycerol kinase (ATP): 110636248, 110637820, 110638488, 110651804, 110656941, 110657109, 110668270.
* 1,2-Diacyl-3-beta-D-galactosyl-sn-glycerol <=> 1,2-Diacyl-sn-glycerol. UDP-alpha-D-galactose + 1,2-Diacyl-sn-glycerol <=> UDP + 1,2-Diacyl-3-beta-D-galactosyl-sn-glycerol (R02691, EC 2.4.1.46). Catalysed by 1,2-diacylglycerol 3-beta-galactosyltransferase: 110636479, 110657369, 110671192, 110671419.
* 1,2-Diacyl-sn-glycerol <=> Triacylglycerol. Phospholipid + 1,2-Diacyl-sn-glycerol <=> Lysophospholipid + Triacylglycerol (R05333, EC 2.3.1.158). Catalysed by phospholipid:diacylglycerol acyltransferase: 110632849, 110635770, 110641537, 110651489, 110668138.
* 1,2-Diacyl-3-beta-D-galactosyl-sn-glycerol <=> Digalactosyl-diacylglycerol. 1,2-Diacyl-3-beta-D-galactosyl-sn-glycerol + UDP-alpha-D-galactose <=> Digalactosyl-diacylglycerol + UDP (R04469, EC 2.4.1.241). Catalysed by digalactosyldiacylglycerol synthase: 110634714, 110642613, 110669503.
* 1,2-Diacyl-3-beta-D-galactosyl-sn-glycerol <=> 1,2-Diacyl-3-O-[beta-D-galactosyl-(1->6)-beta-D-galactosyl]-sn-glycerol. 2 1,2-Diacyl-3-beta-D-galactosyl-sn-glycerol <=> 1,2-Diacyl-3-O-[beta-D-galactosyl-(1->6)-beta-D-galactosyl]-sn-glycerol + 1,2-Diacyl-sn-glycerol (R04472, EC 2.4.1.184). Catalysed by galactolipid galactosyltransferase: 110672982.
* (6E)-8-Hydroxygeraniol <=> (6E)-8-Oxogeranial. (6E)-8-Hydroxygeraniol + 2 NADP+ <=> (6E)-8-Oxogeranial + 2 NADPH + 2 H+ (R08499, EC 1.1.1.324). Catalysed by 8-hydroxygeraniol dehydrogenase: 110651640, 110657190, 110657297, 110658829, 110664407, 110664408, 110671751.
* delta-Carotene <=> epsilon-Carotene (R07840, EC 5.5.1.18). Catalysed by lycopene epsilon-cyclase: 110633595.
* 3-(Methylthio)propanoate <=> 1,2-Dihydroxy-5-(methylthio)pent-1-en-3-one. 1,2-Dihydroxy-5-(methylthio)pent-1-en-3-one + Oxygen <=> 3-(Methylthio)propanoate + Formate + CO (R07363, EC 1.13.11.53). Catalysed by 1,2-dihydroxy-3-keto-5-methylthiopentene dioxygenase: 110632791, 110673232, 110673265.
* Phytic acid <=> 1-Diphosinositol pentakisphosphate. ATP + Phytic acid <=> ADP + 1-Diphosinositol pentakisphosphate (R05799, EC 2.7.4.24). Catalysed by inositol-hexakisphosphate/diphosphoinositol-pentakisphosphate 1-kinase: 110649775.
* 5-PP-InsP5 <=> 1D-myo-Inositol 1,5-bis(diphosphate) 2,3,4,6-tetrakisphosphate. ATP + 5-PP-InsP5 <=> ADP + 1D-myo-Inositol 1,5-bis(diphosphate) 2,3,4,6-tetrakisphosphate (R08964, EC 2.7.4.24). Catalysed by inositol-hexakisphosphate/diphosphoinositol-pentakisphosphate 1-kinase: 110649775.
* Pelargonidin <=> Pelargonidin 3-O-glucoside + UDP. Pelargonidin + UDP-glucose <=> Pelargonidin 3-O-glucoside + UDP (R06534, EC 2.4.1.115). Catalysed by anthocyanidin 3-O-glucosyltransferase: 110667678.
* Lactosylceramide <=> Globotriaosylceramide. H2O + Globotriaosylceramide <=> D-Galactose + Lactosylceramide (R05961, EC 3.2.1.22). Catalysed by alpha-galactosidase: 110648108, 110654552, 110661560, 110666614, 110668068, 110669696.
* Globotriaosylceramide <=> Globoside. H2O + Globoside <=> N-Acetyl-D-galactosamine + Globotriaosylceramide (R05963, EC 3.2.1.52). Catalysed by hexosaminidase: 110640126, 110650198, 110669332.
* Globoside <=> IV4-alpha-Gal-Gb4Cer. UDP-D-galactose + Globoside <=> UDP + IV4-alpha-Gal-Gb4Cer (R11376, EC 2.4.1.228). Catalysed by lactosylceramide 4-alpha-galactosyltransferase: 110634787, 110641684, 110643007, 110661946.
* NORint <=> NOR2 antigen. UDP-D-galactose + NORint <=> UDP + NOR2 antigen (R11377, EC 2.4.1.228). Catalysed by lactosylceramide 4-alpha-galactosyltransferase: 110634787, 110641684, 110643007, 110661946.
* GM2 <=> GM1. GM1 + H2O <=> GM2 + D-Galactose (R06010, EC 3.2.1.23). Catalysed by beta-galactosidase: 110668067, 110668073.
* GM3 <=> GM2. GM2 + H2O <=> GM3 + N-Acetyl-D-galactosamine (R06004, EC 3.2.1.52). Catalysed by hexosaminidase: 110640126, 110650198, 110669332.
* Pectate <=> D-Galacturonate. Pectate + H2O <=> D-Galacturonate + Pectate (R01982, EC 3.2.1.15, 3.2.1.67). Catalysed by polygalacturonase: 110639031, 110644329, 110648503, 110648504, 110648505, 110651338, 110651480, 110651689, 110652512, 110654046, 110656724, 110656842, 110659564, 110660833, 110660834, 110665850, 110667899, 110669290, 110670257, 110671103, 110671105, 110671107, 110671122; galacturan 1,4-alpha-galacturonidase: 110631649, 110631679, 110633113, 110637564, 110637567, 110637590, 110640291, 110640299, 110644198, 110656843, 110670640, 110670647, 110670659, 110670670, 110670680, 110670688, 110673928.
* Pectate <=> 4-(4-Deoxy-alpha-D-gluc-4-enuronosyl)-D-galacturonate. Pectate <=> 4-(4-Deoxy-alpha-D-gluc-4-enuronosyl)-D-galacturonate + Pectate (R02361, EC 4.2.2.2). Catalysed by pectate lyase: 110632204, 110636735, 110636867, 110638441, 110640925, 110646249, 110646706, 110649091, 110651339, 110653557, 110653872, 110655462, 110656595, 110657006, 110657067, 110658450, 110667421, 110667497, 110669138, 110670487, 110670579, 110672529, 110672983.
* Phosphatidylethanolamine <=> Phosphatidate. Phosphatidylethanolamine + H2O <=> Ethanolamine + Phosphatidate (R02051, EC 3.1.4.4). Catalysed by phospholipase D1/2: 110631474, 110632137, 110633013, 110637033, 110637734, 110642225, 110642309, 110642965, 110648647, 110654802, 110657881, 110659081, 110659095, 110661028, 110665843, 110666138, 110671781, 110671829, 110672558; phospholipase D3/4: 110638644.
* Phosphatidylethanolamine <=> Phosphatidylserine. Phosphatidylethanolamine + L-Serine <=> Phosphatidylserine + Ethanolamine (R07376, EC 2.7.8.29). Catalysed by phosphatidylserine synthase 2: 110663430, 110663583.
* CDP-diacylglycerol <=> Phosphatidylglycerophosphate. CDP-diacylglycerol + sn-Glycerol 3-phosphate <=> CMP + Phosphatidylglycerophosphate (R01801, EC 2.7.8.5). Catalysed by CDP-diacylglycerol---glycerol-3-phosphate 3-phosphatidyltransferase: 110650241.
* Phosphatidylglycerophosphate <=> Phosphatidylglycerol. Phosphatidylglycerophosphate + H2O <=> Phosphatidylglycerol + Orthophosphate (R02029, EC 3.1.3.27). Catalysed by phosphatidylglycerophosphatase: 110666917.
* CDP-diacylglycerol + Phosphatidylglycerol <=> Cardiolipin. Phosphatidylglycerol + CDP-diacylglycerol <=> Cardiolipin + CMP (R02030, EC 2.7.8.41). Catalysed by cardiolipin synthase (CMP-forming): 110638370.
* D-Glucose 6-phosphate <=> D-Glucose. ATP + D-Glucose <=> ADP + D-Glucose 6-phosphate (R00299, EC 2.7.1.1). Catalysed by hexokinase: 110638884, 110645727, 110647576, 110651434, 110655096, 110660437, 110662688, 110666461.
* D-Glucose 6-phosphate <=> D-Fructose 6-phosphate (R00771, EC 5.3.1.9). Catalysed by glucose-6-phosphate isomerase: 110634189, 110640036, 110640037, 110641984, 110655707.
* D-Glucose 6-phosphate <=> 1D-myo-Inositol 3-phosphate (R07324, EC 5.5.1.4). Catalysed by myo-inositol-1-phosphate synthase: 110643990, 110671455.
* Lactosylceramide <=> Glucosylceramide. Lactosylceramide + H2O <=> Glucosylceramide + D-Galactose (R03355, EC 3.2.1.23). Catalysed by beta-galactosidase: 110667408; beta-galactosidase: 110668067, 110668073.
* Lactosylceramide sulfate <=> Gangliotriaosylceramide-II3 sulfate. Gangliotriaosylceramide-II3 sulfate + H2O <=> Lactosylceramide sulfate + N-Acetyl-D-galactosamine (R12963, EC 3.2.1.52). Catalysed by hexosaminidase: 110640126, 110650198, 110669332.
* Glutathione <=> Cys-Gly. Glutathione + H2O <=> Cys-Gly + L-Glutamate (R00494, EC 3.4.19.13). Catalysed by gamma-glutamyltranspeptidase / glutathione hydrolase / leukotriene-C4 hydrolase: 110631844, 110646549, 110657731.
* Cys-Gly <=> Glycine + L-Cysteine. Cys-Gly + H2O <=> L-Cysteine + Glycine (R00899, EC 3.4.11.1, 3.4.11.2). Catalysed by leucyl aminopeptidase: 110649716, 110658650; aminopeptidase N: 110648823, 110656073, 110656088.
* Glutathione <=> (5-L-Glutamyl)-L-amino acid. Glutathione + L-Amino acid <=> Cys-Gly + (5-L-Glutamyl)-L-amino acid (R01262, EC 2.3.2.2). Catalysed by gamma-glutamyltranspeptidase / glutathione hydrolase / leukotriene-C4 hydrolase: 110631844, 110646549, 110657731.
* (5-L-Glutamyl)-L-amino acid <=> 5-Oxoproline. (5-L-Glutamyl)-L-amino acid <=> 5-Oxoproline + L-Amino acid (R03749, EC 4.3.2.9). Catalysed by gamma-glutamylcyclotransferase, plant: 110640417, 110654001.
* Glutathione <=> R-S-Glutathione. RX + Glutathione <=> Halide + R-S-Glutathione (R03522, EC 2.5.1.18). Catalysed by glutathione S-transferase: 110631993, 110632864, 110633672, 110633679, 110633694, 110634211, 110635216, 110635217, 110636102, 110636920, 110636922, 110636929, 110636979, 110637177, 110637193, 110638776, 110638942, 110638943, 110639731, 110640745, 110640746, 110641735, 110643487, 110644191, 110644201, 110644222, 110644247, 110646050, 110646430, 110646438, 110646439, 110646896, 110647017, 110647037, 110647400, 110647403, 110647404, 110647438, 110650242, 110651596, 110651597, 110651599, 110651600, 110651933, 110651934, 110652362, 110653174, 110653696, 110655006, 110655007, 110655008, 110656652, 110656879, 110657631, 110659389, 110659497, 110659553, 110659565, 110659613, 110659634, 110659704, 110659781, 110660477, 110660853, 110660855, 110660856, 110660873, 110660884, 110660885, 110660926, 110662065, 110662143, 110662144, 110662145, 110666900, 110667178, 110668454, 110670016, 110672312; glutathione dehydrogenase/transferase: 110663890, 110664808, 110671418.
* R-S-Glutathione <=> R-S-Cysteinylglycine. R-S-Glutathione + H2O <=> R-S-Cysteinylglycine + L-Glutamate (R03916, EC 2.3.2.2). Catalysed by gamma-glutamyltranspeptidase / glutathione hydrolase / leukotriene-C4 hydrolase: 110631844, 110646549, 110657731.
* R-S-Cysteinylglycine <=> S-Substituted L-cysteine. R-S-Cysteinylglycine + H2O <=> S-Substituted L-cysteine + Glycine (R04951, EC 3.4.11.1, 3.4.11.2). Catalysed by leucyl aminopeptidase: 110649716, 110658650; aminopeptidase N: 110648823, 110656073, 110656088.
* Glutathione disulfide <=> Glutathione. 2 Glutathione + NADP+ <=> Glutathione disulfide + NADPH + H+ (R00115, EC 1.8.1.7). Catalysed by glutathione reductase (NADPH): 110641347, 110659652, 110669892.
* Glutathione disulfide <=> Glutathione. Hydrogen peroxide + 2 Glutathione <=> Glutathione disulfide + 2 H2O (R00274, EC 1.11.1.9). Catalysed by glutathione peroxidase: 110641016, 110643490, 110660849, 110660850, 110660851, 110660852, 110673870.
* Glutathione disulfide <=> Glutathione. 2 Glutathione + ROOH <=> Glutathione disulfide + H2O + ROH (R12578, EC 1.11.1.27). Catalysed by peroxiredoxin 6: 110637206.
* Paragloboside <=> IV4Gala-nLc4-Cer. UDP-D-galactose + Paragloboside <=> UDP + IV4Gala-nLc4-Cer (R11375, EC 2.4.1.228). Catalysed by lactosylceramide 4-alpha-galactosyltransferase: 110634787, 110641684, 110643007, 110661946.
* Dolichyl diphosphate <=> Dolichyl phosphate. Dolichyl diphosphate + H2O <=> Dolichyl phosphate + Orthophosphate (R01004, EC 3.6.1.43). Catalysed by dolichyldiphosphatase: 110632212, 110655035.
* Peptide <=> L-Proline. Peptide + H2O <=> L-Proline + Peptide (R00135, EC 3.4.11.5). Catalysed by proline iminopeptidase: 110647262.
* Pyridoxal <=> Pyridoxal phosphate. Pyridoxal phosphate + H2O <=> Pyridoxal + Orthophosphate (R00173, EC 3.1.3.74). Catalysed by pyridoxal phosphate phosphatase PHOSPHO2: 110639055, 110647010, 110647175, 110659280.
* P1,P3-Bis(5'-adenosyl) triphosphate <=> ADP. P1,P3-Bis(5'-adenosyl) triphosphate + H2O <=> ADP + AMP (R00187, EC 3.6.1.29). Catalysed by bis(5'-adenosyl)-triphosphatase: 110669690.
* L-Asparagine <=> L-Aspartate. L-Asparagine + H2O <=> L-Aspartate + Ammonia (R00485, EC 3.5.1.1). Catalysed by L-asparaginase / beta-aspartyl-peptidase: 110643358, 110660756, 110663677.
* Formamide <=> Ammonia. Formamide + H2O <=> Formate + Ammonia (R00524, EC 3.5.1.49). Catalysed by formamidase: 110651537.
* L-Asparagine <=> L-Aspartate. ATP + L-Aspartate + L-Glutamine + H2O <=> AMP + Diphosphate + L-Asparagine + L-Glutamate (R00578, EC 6.3.5.4). Catalysed by asparagine synthase (glutamine-hydrolysing): 110643567, 110661858.
* ITP <=> IDP. ITP + H2O <=> IDP + Orthophosphate (R00719, EC 3.6.1.5). Catalysed by apyrase: 110638764, 110655726, 110657555, 110657556; apyrase: 110642720, 110652666.
* IDP <=> IMP. IDP + H2O <=> IMP + Orthophosphate (R00961, EC 3.6.1.5). Catalysed by apyrase: 110638764, 110655726, 110657555, 110657556; apyrase: 110642720, 110652666.
* ITP <=> IMP. ITP + H2O <=> IMP + Diphosphate (R00720, EC 3.6.1.66). Catalysed by XTP/dITP diphosphohydrolase: 110632209, 110635300, 110638440.
* ITP <=> IDP. ATP + IDP <=> ADP + ITP (R00722, EC 2.7.4.6). Catalysed by nucleoside-diphosphate kinase: 110635843, 110637075, 110640088, 110663204, 110663947, 110665288.
* Ethanol <=> Acetaldehyde. Ethanol + NADP+ <=> Acetaldehyde + NADPH + H+ (R00746, EC 1.1.1.2). Catalysed by alcohol dehydrogenase (NADP+): 110656657, 110656658, 110656660, 110658264, 110658289, 110659157, 110662415, 110662448, 110662449, 110662450, 110664464.
* Ethanol <=> Acetaldehyde. Ethanol + NAD+ <=> Acetaldehyde + NADH + H+ (R00754, EC 1.1.1.1). Catalysed by alcohol dehydrogenase: 110640340; S-(hydroxymethyl)glutathione dehydrogenase / alcohol dehydrogenase: 110636689, 110640366, 110640367, 110661325, 110661441, 110670350; alcohol dehydrogenase class-P: 110651206, 110656596, 110658302, 110658306, 110663002, 110673284.
* 2-(alpha-Hydroxyethyl)thiamine diphosphate <=> Acetaldehyde. Acetaldehyde + Thiamin diphosphate <=> 2-(alpha-Hydroxyethyl)thiamine diphosphate (R00755, EC 4.1.1.1). Catalysed by pyruvate decarboxylase: 110632597, 110653920, 110655831, 110662751, 110673623.
* Sucrose 6'-phosphate <=> UDP-glucose. UDP-glucose + D-Fructose 6-phosphate <=> UDP + Sucrose 6'-phosphate (R00766, EC 2.4.1.14). Catalysed by sucrose-phosphate synthase: 110636212, 110646478, 110650924, 110672696.
* D-Sorbitol <=> D-Fructose. D-Sorbitol + NAD+ <=> D-Fructose + NADH + H+ (R00875, EC 1.1.1.14). Catalysed by L-iditol 2-dehydrogenase: 110632982, 110632992.
* Dolichyl phosphate D-mannose <=> GDP-mannose + Dolichyl phosphate. GDP-mannose + Dolichyl phosphate <=> GDP + Dolichyl phosphate D-mannose (R01009, EC 2.4.1.83). Catalysed by dolichol-phosphate mannosyltransferase: 110664052, 110664053; dolichol phosphate-mannose biosynthesis regulatory protein: 110661586; dolichol-phosphate mannosyltransferase subunit 3: 110636264, 110639205, 110656928.
* D-Ribose <=> D-Ribose 5-phosphate. ATP + D-Ribose <=> ADP + D-Ribose 5-phosphate (R01051, EC 2.7.1.15). Catalysed by ribokinase: 110638524, 110656629.
* ADP-ribose <=> D-Ribose 5-phosphate. ADP-ribose + H2O <=> AMP + D-Ribose 5-phosphate (R01054, EC 3.6.1.13, 3.6.1.53). Catalysed by manganese-dependent ADP-ribose/CDP-alcohol diphosphatase: 110648058; ADP-ribose/FAD diphosphatase: 110668396, 110668419.
* L-Asparagine <=> 3-Cyano-L-alanine. L-Asparagine <=> 3-Cyano-L-alanine + H2O (R01267, EC 3.5.5.4, 4.2.1.65). Catalysed by beta-cyano-L-alanine hydratase/nitrilase: 110639704, 110640140.
* Nicotinamide-beta-riboside <=> Nicotinamide. Nicotinamide-beta-riboside + H2O <=> Nicotinamide + D-Ribose (R01273, EC 3.2.2.3). Catalysed by uridine nucleosidase: 110636717, 110646614.
* 2-Oxosuccinamate <=> Oxaloacetate. 2-Oxosuccinamate + H2O <=> Oxaloacetate + Ammonia (R00348, EC 3.5.1.3). Catalysed by omega-amidase: 110649499.
* Acyl-[acyl-carrier protein] <=> trans-2,3-Dehydroacyl-[acyl-carrier protein]. Acyl-[acyl-carrier protein] + NADP+ <=> trans-2,3-Dehydroacyl-[acyl-carrier protein] + NADPH + H+ (R01404, EC 1.3.1.10, 1.3.1.-). Catalysed by enoyl-[acyl-carrier protein] reductase I: 110638202, 110640193, 110647941, 110652690, 110652921; mitochondrial enoyl-[acyl-carrier protein] reductase / trans-2-enoyl-CoA reductase: 110654459.
* 1,4-beta-D-Xylan <=> D-Xylose. D-Xylose + 1,4-beta-D-Xylan <=> 1,4-beta-D-Xylan + H2O (R01433, EC 3.2.1.37). Catalysed by xylan 1,4-beta-xylosidase: 110649767, 110661799, 110662087, 110668572, 110668580, 110668605, 110669021.
* D-Xylose <=> D-Xylulose (R01432, EC 5.3.1.5). Catalysed by xylose isomerase: 110639264, 110660670.
* alpha-D-Xylose 1-phosphate <=> UDP-D-xylose. UTP + alpha-D-Xylose 1-phosphate <=> Diphosphate + UDP-D-xylose (R01471, EC 2.7.7.64). Catalysed by UDP-sugar pyrophosphorylase: 110632622, 110647558.
* Deoxycytidine <=> dCMP. dCMP + H2O <=> Deoxycytidine + Orthophosphate (R01664, EC 3.1.3.5, 3.1.3.89). Catalysed by 5'/3'-nucleotidase: 110634072, 110642301, 110642412, 110650189, 110654132, 110671066; 5'-deoxynucleotidase: 110642642, 110650738, 110660702.
* Butanoic acid <=> Butanoyl-CoA. ATP + Butanoic acid + CoA <=> AMP + Diphosphate + Butanoyl-CoA (R01176, EC 6.2.1.2). Catalysed by acetate/butyrate---CoA ligase: 110632937, 110632938.
* Pyridoxal <=> Pyridoxine. Pyridoxine + NADP+ <=> Pyridoxal + NADPH + H+ (R01708, EC 1.1.1.65). Catalysed by pyridoxine 4-dehydrogenase: 110638061.
* Pyridoxal <=> Pyridoxamine. Pyridoxamine + H2O + Oxygen <=> Pyridoxal + Ammonia + Hydrogen peroxide (R01710, EC 1.4.3.5). Catalysed by pyridoxamine 5'-phosphate oxidase: 110663753.
* Pyridoxal <=> Pyridoxine. Pyridoxine + Oxygen <=> Pyridoxal + Hydrogen peroxide (R01711, EC 1.4.3.5). Catalysed by pyridoxamine 5'-phosphate oxidase: 110663753.
* (R)-S-Lactoylglutathione <=> (R)-Lactate. (R)-S-Lactoylglutathione + H2O <=> Glutathione + (R)-Lactate (R01736, EC 3.1.2.6). Catalysed by hydroxyacylglutathione hydrolase: 110639217, 110657637, 110659056.
* ADP-ribose <=> alpha-D-Ribose 1-phosphate. ADP-ribose + H2O <=> alpha-D-Ribose 1-phosphate + AMP (R01885, EC 3.6.1.21). Catalysed by ADP-sugar diphosphatase: 110645498.
* D-Glucosamine <=> D-Glucosamine 6-phosphate. ATP + D-Glucosamine <=> ADP + D-Glucosamine 6-phosphate (R01961, EC 2.7.1.1). Catalysed by hexokinase: 110638884, 110645727, 110647576, 110651434, 110655096, 110660437, 110662688, 110666461.

Name of this pathway: Metabolic pathways - Hevea brasiliensis (rubber tree)
KEGG pathway hbr01100
